A KEGG organism pathway
Organism: Polynucleobacter sp. KF022 (Prokaryotes > Bacteria > Betaproteobacteria > Polynucleobacter)
The steps and any description are KEGG's general ones. This genome's genes are matched to them by orthology.
Only part of this genome's gene assignments is listed here.

## Reaction sequence 1
1) Pyruvate => (S)-2-Acetolactate. (S)-2-Acetolactate + CO2 <=> 2 Pyruvate (R00226, EC 2.2.1.6). Catalysed by acetolactate synthase I/II/III large subunit: ilvB (PKF022_10500); acetolactate synthase I/III small subunit: ilvH (PKF022_10490).
2) (S)-2-Acetolactate <=> 3-Hydroxy-3-methyl-2-oxobutanoic acid (R05071, EC 1.1.1.86). Catalysed by ketol-acid reductoisomerase: ilvC (PKF022_10480).
3) 3-Hydroxy-3-methyl-2-oxobutanoic acid <=> (R)-2,3-Dihydroxy-3-methylbutanoate. (R)-2,3-Dihydroxy-3-methylbutanoate + NADP+ <=> 3-Hydroxy-3-methyl-2-oxobutanoic acid + NADPH + H+ (R04440, EC 1.1.1.86). Catalysed by ketol-acid reductoisomerase: ilvC.
  Alternative to steps 2-3: (S)-2-Acetolactate => (R)-2,3-Dihydroxy-3-methylbutanoate. (R)-2,3-Dihydroxy-3-methylbutanoate + NADP+ <=> (S)-2-Acetolactate + NADPH + H+ (R04439, EC 1.1.1.86). Catalysed by ketol-acid reductoisomerase: ilvC.
4) (R)-2,3-Dihydroxy-3-methylbutanoate => 3-Methyl-2-oxobutanoic acid. (R)-2,3-Dihydroxy-3-methylbutanoate <=> 3-Methyl-2-oxobutanoic acid + H2O (R04441, EC 4.2.1.9). Catalysed by dihydroxy-acid dehydratase: ilvD_2 (PKF022_12210).
5) 3-Methyl-2-oxobutanoic acid => L-Valine. L-Valine + 2-Oxoglutarate <=> 3-Methyl-2-oxobutanoic acid + L-Glutamate (R01214, EC 2.6.1.42). Catalysed by branched-chain amino acid aminotransferase: ilvE (PKF022_16270).
6) New starting compound: 2-Oxobutanoate => (S)-2-Aceto-2-hydroxybutanoate. Pyruvate + 2-Oxobutanoate <=> (S)-2-Aceto-2-hydroxybutanoate + CO2 (R08648, EC 2.2.1.6). Catalysed by acetolactate synthase I/II/III large subunit: ilvB; acetolactate synthase I/III small subunit: ilvH.
7) (S)-2-Aceto-2-hydroxybutanoate <=> (R)-3-Hydroxy-3-methyl-2-oxopentanoate (R05069, EC 1.1.1.86). Catalysed by ketol-acid reductoisomerase: ilvC.
8) (R)-3-Hydroxy-3-methyl-2-oxopentanoate <=> (R)-2,3-Dihydroxy-3-methylpentanoate. (R)-2,3-Dihydroxy-3-methylpentanoate + NADP+ <=> (R)-3-Hydroxy-3-methyl-2-oxopentanoate + NADPH + H+ (R05068, EC 1.1.1.86). Catalysed by ketol-acid reductoisomerase: ilvC.
9) (R)-2,3-Dihydroxy-3-methylpentanoate => (S)-3-Methyl-2-oxopentanoic acid. (R)-2,3-Dihydroxy-3-methylpentanoate <=> (S)-3-Methyl-2-oxopentanoic acid + H2O (R05070, EC 4.2.1.9). Catalysed by dihydroxy-acid dehydratase: ilvD_2.
10) (S)-3-Methyl-2-oxopentanoic acid => L-Isoleucine. L-Isoleucine + 2-Oxoglutarate <=> (S)-3-Methyl-2-oxopentanoic acid + L-Glutamate (R02199, EC 2.6.1.42). Catalysed by branched-chain amino acid aminotransferase: ilvE.

## Reaction sequence 2
1) 3-Methyl-2-oxobutanoic acid + Acetyl-CoA => alpha-Isopropylmalate. alpha-Isopropylmalate + CoA <=> Acetyl-CoA + 3-Methyl-2-oxobutanoic acid + H2O (R01213, EC 2.3.3.13). Catalysed by 2-isopropylmalate synthase: leuA (PKF022_10450).
2) alpha-Isopropylmalate <=> (2R,3S)-3-Isopropylmalate. alpha-Isopropylmalate <=> 2-Isopropylmaleate + H2O (R03968, EC 4.2.1.33). Catalysed by 3-isopropylmalate/(R)-2-methylmalate dehydratase large subunit: leuC (PKF022_07960); 3-isopropylmalate/(R)-2-methylmalate dehydratase small subunit: leuD (PKF022_07980). Then: (2R,3S)-3-Isopropylmalate <=> 2-Isopropylmaleate + H2O (R04001, EC 4.2.1.33). Catalysed by 3-isopropylmalate/(R)-2-methylmalate dehydratase large subunit: leuC; 3-isopropylmalate/(R)-2-methylmalate dehydratase small subunit: leuD.
3) (2R,3S)-3-Isopropylmalate => 4-Methyl-2-oxopentanoate. (2R,3S)-3-Isopropylmalate + NAD+ <=> (2S)-2-Isopropyl-3-oxosuccinate + NADH + H+ (R04426, EC 1.1.1.85). Catalysed by 3-isopropylmalate dehydrogenase: leuB (PKF022_07990). Then: 4-Methyl-2-oxopentanoate + CO2 <=> (2S)-2-Isopropyl-3-oxosuccinate (R01652). Non-enzymatic.

## Reaction sequence 3 (genes listed for only part of it)
1) Pyruvate => (R)-2-Methylmalate. Reaction R07399.
2) (R)-2-Methylmalate => 2-Methylmaleate. (R)-2-Methylmalate <=> 2-Methylmaleate + H2O (R03896, EC 4.2.1.35). Catalysed by 3-isopropylmalate/(R)-2-methylmalate dehydratase large subunit: leuC; 3-isopropylmalate/(R)-2-methylmalate dehydratase small subunit: leuD.
3) 2-Methylmaleate => D-erythro-3-Methylmalate. 2-Methylmaleate + H2O <=> D-erythro-3-Methylmalate (R03898, EC 4.2.1.35). Catalysed by 3-isopropylmalate/(R)-2-methylmalate dehydratase large subunit: leuC; 3-isopropylmalate/(R)-2-methylmalate dehydratase small subunit: leuD.
4) D-erythro-3-Methylmalate => 2-Oxobutanoate. 2-Oxobutanoate + CO2 + NADH + H+ <=> D-erythro-3-Methylmalate + NAD+ (R00994, EC 1.1.1.85). Catalysed by 3-isopropylmalate dehydrogenase: leuB.

## Further reactions
  L-Threonine => 2-Oxobutanoate. L-Threonine <=> 2-Oxobutanoate + Ammonia (R00996, EC 4.3.1.19). Catalysed by threonine dehydratase: ilvA (PKF022_17000).
  L-Leucine <=> 4-Methyl-2-oxopentanoate. L-Leucine + 2-Oxoglutarate <=> 4-Methyl-2-oxopentanoate + L-Glutamate (R01090, EC 2.6.1.42). Catalysed by branched-chain amino acid aminotransferase: ilvE.

The pathway described above: Valine, leucine and isoleucine biosynthesis - Polynucleobacter sp. KF022
KEGG pathway polk00290
Class: Metabolism > Amino acid metabolism

## Modules complete in this genome
  Valine/isoleucine biosynthesis, pyruvate => valine / 2-oxobutanoate => isoleucine (M00019)
  Isoleucine biosynthesis, threonine => 2-oxobutanoate => isoleucine (M00570)
  Leucine biosynthesis, 2-oxoisovalerate => 2-oxoisocaproate (M00432)
